De Novo Triacylglycerol Biosynthesis TG(18:3(9Z,12Z,15Z)/20:3(5Z,8Z,11Z)/22:2(13Z,16Z)) (SMP0091187, PW092207)

Organism: Rattus norvegicus
Category: Metabolic

Summary
A triglyceride (TG, triacylglycerol, TAG, or triacylglyceride) is an ester derived from glycerol and three fatty acids. Triglycerides are the main constituents of body fat in humans and other animals, as well as vegetable fat. They are also present in the blood to enable the bidirectional transference of adipose fat and blood glucose from the liver, and are a major component of human skin oils (Wikipedia). De novo biosynthesis of triglycerides is also known as the phosphatidic acid pathway, and it is mainly associated with the liver and adipose tissue. All membrane-localized enzymes are coloured dark green in the image. First, dihydroxyacetone phosphate (or glycerone phosphate) from glycolysis is used by the cytosolic enzyme glycerol-3-phosphate dehydrogenase [NAD(+)] to synthesize sn-glycerol 3-phosphate. Second, the mitochondrial outer membrane enzyme glycerol-3-phosphate acyltransferase esterifies an acyl-group to the sn-1 position of sn-glycerol 3-phosphate to form 1-acyl-sn-glycerol 3-phosphate (lysophosphatidic acid or LPA). The next three steps are localized to the endoplasmic reticulum membrane. The enzyme 1-acyl-sn-glycerol-3-phosphate acyltransferase converts LPA into phosphatidic acid (1,2-diacyl-sn-glycerol 3-phosphate) by esterifying an acyl-group to the sn-2 position of the glycerol backbone. Next, magnesium-dependent phosphatidate phosphatase catalyzes the conversion of phosphatidic acid into diacylglycerol. Last, the enzyme diacylglycerol O-acyltransferase synthesizes triacylglycerol from diacylglycerol and a fatty acyl-CoA.

Proteins
Glycerol-3-phosphate dehydrogenase [NAD(+)] (Gpd1l, D3ZAP9); Glycerol-3-phosphate acyltransferase 2, mitochondrial (Gpat2, D3ZI76); 1-acylglycerol-3-phosphate O-acyltransferase 1; Lipin 2; Diacylglycerol O-acyltransferase 1 (Dgat1, Q9ERM3)

Metabolites
Coenzyme A; DG(18:3(9Z,12Z,15Z)/20:3(5Z,8Z,11Z)/0:0); Dihydroxyacetone phosphate; Docosadienoyl-CoA; Glycerol 3-phosphate; Hydrogen Ion; LPA(18:3(9Z,12Z,15Z)/0:0); Meadoyl-CoA; NAD; NADH; PA(18:3(9Z,12Z,15Z)/20:3(5Z,8Z,11Z)); Phosphate; TG(18:3(9Z,12Z,15Z)/20:3(5Z,8Z,11Z)/22:2(13Z,16Z)); Water; alpha-Linolenoyl-CoA

Reactions and transport
1. NADH + Dihydroxyacetone phosphate + Hydrogen Ion => NAD + Glycerol 3-phosphate; catalysed by Glycerol-3-phosphate dehydrogenase [NAD(+)], cytoplasmic (Gpd1l)
2. alpha-Linolenoyl-CoA + Glycerol 3-phosphate => Coenzyme A + LPA(18:3(9Z,12Z,15Z)/0:0); catalysed by Glycerol-3-phosphate acyltransferase 2, mitochondrial (Gpat2)
3. Transport: LPA(18:3(9Z,12Z,15Z)/0:0) [Mitochondrial Outer Membrane] => LPA(18:3(9Z,12Z,15Z)/0:0) [Endoplasmic Reticulum Membrane]
4. Meadoyl-CoA + LPA(18:3(9Z,12Z,15Z)/0:0) => Coenzyme A + PA(18:3(9Z,12Z,15Z)/20:3(5Z,8Z,11Z)); catalysed by 1-acylglycerol-3-phosphate O-acyltransferase 1
5. Water + PA(18:3(9Z,12Z,15Z)/20:3(5Z,8Z,11Z)) => DG(18:3(9Z,12Z,15Z)/20:3(5Z,8Z,11Z)/0:0) + Phosphate; catalysed by Lipin 2
6. DG(18:3(9Z,12Z,15Z)/20:3(5Z,8Z,11Z)/0:0) + Docosadienoyl-CoA => Coenzyme A + TG(18:3(9Z,12Z,15Z)/20:3(5Z,8Z,11Z)/22:2(13Z,16Z)); catalysed by Diacylglycerol O-acyltransferase (Dgat1)

Linked pathways
Glycolysis via Dihydroxyacetone phosphate